One subsystem of EMBL GEMs Subdoligranulum variabile DSM 15176, a genome-scale metabolic model of Subdoligranulum variabile DSM 15176: 6 reactions and 4 genes.
The model file names no subsystems; reactions are grouped by the subsystem or pathway that their identifiers have in BiGG, VMH, KEGG or MetaCyc, so a group may be only a fragment of its pathway.

reaction | equation | compartment | EC | gene rule | PMID
Dihydroxy acid dehydratase  2 3 dihydroxy 3 methylpentanoate | (R)-2,3-Dihydroxy-3-methylpentanoate => H2O + R 2 Oxo 3 methylpentanoate | cytosol | - | WP_040918451.1 | -
Isoleucine dehydrogenase | H2O + L-Isoleucine + Nicotinamide adenine dinucleotide <=> H+ + Nicotinamide adenine dinucleotide - reduced + Ammonium + R 2 Oxo 3 methylpentanoate | cytosol | 1.4.1.20, 1.4.1.9 | - | -
Imidazole glycerol 3 phosphate synthase | L-Glutamine + 5-[(5-phospho-1-deoxyribulos-1-ylamino)methylideneamino]-1-(5-phosphoribosyl)imidazole-4-carboxamide => 5-Amino-1-(5-Phospho-D-ribosyl)imidazole-4-carboxamide + D-erythro-1-(Imidazol-4-yl)glycerol 3-phosphate + L-Glutamate + 2 H+ | cytosol | 2.4.2.-, 4.1.3.-, 4.3.2. | WP_007046066.1 | -
Histidinol phosphate transaminase | L-Glutamate + 3-(Imidazol-4-yl)-2-oxopropyl phosphate => 2-Oxoglutarate + H+ + L-Histidinol phosphate | cytosol | 2.6.1.9 | WP_007046064.1 | -
Phosphoribosyl AMP cyclohydrolase | H+ + H2O + 1-(5-Phosphoribosyl)-AMP => 1-(5-Phosphoribosyl)-5-[(5-phosphoribosylamino)methylideneamino]imidazole-4-carboxamide | cytosol | 3.5.4.19 | WP_007046067.1 | -
5 deoxyribos 5 ylhomocysteinase | H2O + S-Ribosyl-L-homocysteine => L-Homocysteine + D-Ribose | cytosol | 4.4.1.21 | - | -

Genes: WP_040918451.1, WP_007046064.1, WP_007046066.1, WP_007046067.1

Subsystem: Amino acids and related molecules